KBase model GCF_000014745.1: D-Alanine metabolism
Organism: Maricaulis maris MCS10
3 reactions and 2 genes.
The model file names no subsystems; reactions are grouped by the subsystem or pathway that their identifiers have in BiGG, VMH, KEGG or MetaCyc, so a group may be only a fragment of its pathway.

1. alanine racemase, EC 5.1.1.1
   L-Alanine <-> D-Alanine  (cytosol)
   Genes: MMAR10_RS06290

2. D-Alanine:2-oxoglutarate aminotransferase, EC 2.6.1.21
   2-Oxoglutarate + D-Alanine <-> Pyruvate + D-Glutamate  (cytosol)
   Genes: MMAR10_RS07505

3. D-AlanineD-Alanine ligase (ADP-forming), EC 6.3.2.4
   ATP + 2 D-Alanine -> ADP + Phosphate + H+ + Ala-Ala  (cytosol)